Intracellular demand in an organism or community that the file does not name
Subsystem of iDT1278_n (alexander-alleman/Azotobactervinelandii_metabolicmodel), a genome-scale metabolic model of an organism or community that the file does not name. It holds 7 reactions.
The model file names no subsystems; reactions are grouped by the subsystem or pathway that their identifiers have in BiGG, VMH, KEGG or MetaCyc, so a group may be only a fragment of its pathway.

Boundary reactions, cytosol, leaves the system: S-Adenosyl-4-methylthio-2-oxobutanoate; Oxamate; 5'-deoxyribose; Aminoacetaldehyde; P-Cresol; (2R,4S)-2-methyl-2,3,3,4-tetrahydroxytetrahydrofuran; PHB granule.